Gut microbiome atlas model msp_0970: Aminoacyl-tRNA biosynthesis
Organism: Collinsella bouchesdurhonensis (metagenomic species pangenome msp_0970)
17 reactions.
The model file names no subsystems; reactions are grouped by the subsystem or pathway that their identifiers have in BiGG, VMH, KEGG or MetaCyc, so a group may be only a fragment of its pathway.

reaction | equation | compartment | EC | gene rule | PMID
rxn06280: L-Tyrosine:tRNA(Tyr) ligase (AMP-forming) | ATP + H+ + L-Tyrosine + tRNA(Tyr) => PPi + AMP + L-Tyrosyl-tRNA(Tyr) | cytosol | 6.1.1.1 | - | -
rxn06300: L-Alanine:tRNA(Ala) ligase (AMP-forming) | ATP + L-Alanine + H+ + tRNA(Ala) => PPi + AMP + L-Alanyl-tRNA | cytosol | 6.1.1.7 | - | -
rxn06432: L-Arginine:tRNA(Arg) ligase (AMP-forming) | ATP + L-Arginine + H+ + tRNA(Arg) => PPi + AMP + L-Arginyl-tRNA | cytosol | 6.1.1.19 | - | -
rxn06434: L-Asparagine:tRNA(Asn) ligase (AMP-forming) | ATP + H+ + L-Asparagine + tRNA(Asn) => PPi + AMP + Asn-tRNA(Asn) | cytosol | 6.1.1.22 | - | -
rxn06435: L-Cysteine:tRNA(Cys) ligase (AMP-forming) | ATP + H+ + L-Cysteine + tRNA(Cys) => PPi + AMP + L-Cysteinyl-tRNA(Cys) | cytosol | 6.1.1.16 | - | -
rxn06438: Glycine:tRNA(Gly) ligase (AMP-forming) | ATP + Glycine + H+ + tRNA(Gly) => PPi + AMP + Glycyl-tRNA(Gly) | cytosol | 6.1.1.14 | - | -
rxn06439: L-Histidine:tRNA(His) ligase (AMP-forming) | ATP + H+ + L-Histidine + tRNA(His) => PPi + AMP + L-Histidyl-tRNA(His) | cytosol | 6.1.1.21 | - | -
rxn06440: L-Isoleucine:tRNA(Ile) ligase (AMP-forming) | ATP + H+ + L-Isoleucine + tRNA(Ile) => PPi + AMP + L-Isoleucyl-tRNA(Ile) | cytosol | 6.1.1.5 | - | -
rxn06441: L-Leucine:tRNA(Leu) ligase (AMP-forming) | ATP + H+ + L-Leucine + tRNA(Leu) => PPi + AMP + L-Leucyl-tRNA | cytosol | 6.1.1.4 | - | -
rxn06443: L-Methionine:tRNAMet ligase (AMP-forming) | ATP + L-Methionine + H+ + tRNA(Met) => PPi + AMP + L-Methionyl-tRNA | cytosol | 6.1.1.10 | - | -
rxn06444: L-Phenylalanine:tRNA(Ala) ligase (AMP-forming) | ATP + L-Phenylalanine + H+ + tRNA(Phe) => PPi + AMP + L-Phenylalanyl-tRNA(Phe) | cytosol | 6.1.1.20 | - | -
rxn06445: L-Proline:tRNA(Pro) ligase (AMP-forming) | ATP + H+ + L-Proline + tRNA(Pro) => PPi + AMP + L-Prolyl-tRNA(Pro) | cytosol | 6.1.1.15 | - | -
rxn06446: L-Serine:tRNA(Ser) ligase (AMP-forming) | ATP + L-Serine + tRNA(Ser) => PPi + AMP + L-Seryl-tRNA(Ser) | cytosol | 6.1.1.11 | - | -
rxn06447: L-Threonine:tRNA(Thr) ligase (AMP-forming) | ATP + L-Threonine + tRNA(Thr) => PPi + AMP + L-Threonyl-tRNA(Thr) | cytosol | 6.1.1.3 | - | -
rxn06448: L-Tryptophan -tRNA(Trp) ligase (AMP-forming) | ATP + L-Tryptophan + H+ + tRNA(Trp) => PPi + AMP + L-Tryptophanyl-tRNA(Trp) | cytosol | 6.1.1.2 | - | -
rxn06449: L-Valine:tRNAVal ligase (AMP-forming) | ATP + H+ + L-Valine + tRNA(Val) => PPi + AMP + L-Valyl-tRNA(Val) | cytosol | 6.1.1.9 | - | -
rxn06936: L-Aspartate:tRNA(Asp) ligase (AMP-forming) | ATP + L-Aspartate + H+ + tRNA(Asp) => PPi + AMP + L-Aspartyl-tRNA(Asp) | cytosol | 6.1.1.12, 6.1.1.23 | - | -